1,3-dimethylbenzene degradation to 3-methylbenzoate in an organism or community that the file does not name
Subsystem of GCA_036503815.1 (dienerlab/2026_strain_course), a genome-scale metabolic model of an organism or community that the file does not name. It holds 9 reactions and 12 genes.

1. 4-hydroxybenzaldehyde:NAD+ oxidoreductase (rxn00957_c0), EC 1.2.1.28
   H2O + NAD + p-Hydroxybenzaldehyde <=> 2 H+ + NADH + 4-Hydroxybenzoate  (cytosol)
   Genes: AP027764_1_1132 or AP027764_1_2454 or AP027764_1_2478 or AP027764_1_2542 or AP027764_1_3505
   KEGG R01293; MetaNetX MNXR105209

2. Benzaldehyde:NAD+ oxidoreductase (rxn01032_c0), EC 1.2.1.29
   H2O + NAD + Benzaldehyde <=> 2 H+ + NADH + Benzoate  (cytosol)
   Genes: AP027764_1_1132 or AP027764_1_2346 or AP027764_1_2454 or AP027764_1_2478 or AP027764_1_2542 or AP027764_1_3505
   KEGG R01419, R01486; MetaNetX MNXR96365

3. Phenylethylalcohol:NAD+ oxidoreductase (rxn01902_c0), EC 1.1.1.1
   NAD + 2-phenylethanol <=> H+ + NADH + alpha-Tolualdehyde  (cytosol)
   Genes: AP027764_1_130 or AP027764_1_1364 or AP027764_1_2397 or AP027764_1_2605 or AP027764_1_3455 or AP027764_1_988
   KEGG R02611; MetaNetX MNXR95722

4. 4-Hydroxyphenylethanol:NAD+ oxidoreductase (rxn02996_c0), EC 1.1.1.1
   NAD + Tyrosol <=> H+ + NADH + 4-Hydroxyphenylacetaldehyde  (cytosol)
   Genes: AP027764_1_130 or AP027764_1_1364 or AP027764_1_2397 or AP027764_1_2605 or AP027764_1_3455 or AP027764_1_988
   KEGG R04304; MetaNetX MNXR108795

5. p-Methylbenzaldehyde:NADP+ oxidoreductase (rxn03601_c0), EC 1.2.1.28
   H2O + NADP + p-Tolualdehyde <=> 2 H+ + NADPH + Toluate  (cytosol)
   Genes: AP027764_1_2478
   KEGG R05289; MetaNetX MNXR109459

6. rxn03934 (rxn03934_c0), EC 1.2.1.28
   H2O + NADP + o-Tolualdehyde <=> 2 H+ + NADPH + o-Toluate  (cytosol)
   Genes: AP027764_1_2478
   KEGG R05663; MetaNetX MNXR109745

7. rxn03935 (rxn03935_c0), EC 1.2.1.28
   H2O + NADP + m-Tolualdehyde <=> 2 H+ + NADPH + m-toluate  (cytosol)
   Genes: AP027764_1_2478
   KEGG R05664; MetaNetX MNXR109746

8. Benzaldehyde dehydrogenase (rxn12781_c0), EC 1.2.1.28
   H2O + NAD + m-Tolualdehyde <=> 2 H+ + NADH + m-toluate  (cytosol)
   Genes: AP027764_1_2478
   MetaNetX MNXR94915

9. 3-hydroxybenzaldehyde:NAD+ oxidoreductase (rxn07482_c0), EC 1.2.1.28
   H2O + NAD + 3-Hydroxybenzaldehyde <=> 2 H+ + NADH + 3-Hydroxybenzoate  (cytosol)
   Genes: AP027764_1_1132 or AP027764_1_2454 or AP027764_1_2478 or AP027764_1_2542 or AP027764_1_3505
   KEGG R07667; MetaNetX MNXR111262

Genes: AP027764_1_1132, AP027764_1_2454, AP027764_1_2478, AP027764_1_2542, AP027764_1_3505, AP027764_1_2346, AP027764_1_130, AP027764_1_1364, AP027764_1_2397, AP027764_1_2605, AP027764_1_3455, AP027764_1_988